Bacillus subtilis subsp. subtilis str. 168 SEED model (ModelSEED/ProjectNotebooks): Glycolysis / Gluconeogenesis
Organism: Bacillus subtilis subsp. subtilis str. 168
14 reactions and 17 genes.
The model file names no subsystems; reactions are grouped by the subsystem or pathway that their identifiers have in BiGG, VMH, KEGG or MetaCyc, so a group may be only a fragment of its pathway.

reaction | equation | compartment | EC | gene rule | PMID
Ethanol:NADP+ oxidoreductase | NADP + Ethanol <-> NADPH + H+ + Acetaldehyde | cytosol | 1.1.1.2 | (peg.2699) or (peg.2743) | -
Acetaldehyde:NAD+ oxidoreductase | H2O + NAD + Acetaldehyde -> NADH + Acetate + 2 H+ | cytosol | 1.2.1.3 | (peg.3888) or (peg.3991) or (peg.1936) | -
Acetate:CoA ligase (AMP-forming) | ATP + CoA + Acetate + H+ -> PPi + AMP + Acetyl-CoA | cytosol | 6.2.1.1 | peg.2971 | -
2-Phospho-D-glycerate hydro-lyase | 2-Phospho-D-glycerate <-> H2O + Phosphoenolpyruvate | cytosol | 4.2.1.11 | peg.3396 | -
ATP:pyruvate O2-phosphotransferase | ADP + Phosphoenolpyruvate -> ATP + Pyruvate | cytosol | 2.7.1.40 | peg.2921 | -
(S)-Lactate:NAD+ oxidoreductase | NAD + L-Lactate <-> NADH + Pyruvate + H+ | cytosol | 1.1.1.27 | peg.306 | -
2-Phospho-D-glycerate 2,3-phosphomutase | 2-Phospho-D-glycerate <-> 3-Phosphoglycerate | cytosol | 5.4.2.1 | peg.3397 | -
ATP:3-phospho-D-glycerate 1-phosphotransferase | ATP + H+ + 3-Phosphoglycerate <-> ADP + 1,3-Bisphospho-D-glycerate | cytosol | 2.7.2.3 | peg.3399 | -
D-Glyceraldehyde-3-phosphate:NADP+ oxidoreductase(phosphorylating) | NADPH + 1,3-Bisphospho-D-glycerate -> NADP + Phosphate + Glyceraldehyde3-phosphate | cytosol | 1.2.1.12 | peg.2905 | -
D-Glyceraldehyde-3-phosphate:NAD+ oxidoreductase(phosphorylating) | NAD + Phosphate + Glyceraldehyde3-phosphate -> NADH + 1,3-Bisphospho-D-glycerate | cytosol | 1.2.1.12 | peg.3400 | -
D-Glyceraldehyde-3-phosphate ketol-isomerase | Glyceraldehyde3-phosphate <-> Glycerone-phosphate | cytosol | 5.3.1.1 | peg.3398 | -
alpha-D-Glucose 1-phosphate 1,6-phosphomutase | Glucose-1-phosphate <-> D-glucose-6-phosphate | cytosol | 5.4.2.2 | peg.177 | -
alpha-D-Glucose 6-phosphate ketol-isomerase | D-glucose-6-phosphate <-> beta-D-Glucose 6-phosphate | cytosol | 5.1.3.15 | peg.3138 | -
ATP:oxaloacetate carboxy-lyase (transphosphorylating) | ATP + Oxaloacetate + H+ -> ADP + CO2 + Phosphoenolpyruvate | cytosol | 4.1.1.49 | peg.3059 | -